A KEGG organism pathway
Organism: Chlamydia trachomatis G/9768 (Prokaryotes > Bacteria > Chlamydiota > Chlamydia)
Derived from the reference map by orthology, which does not show that the pathway is active here.

Reaction sequence 1:
1. ADP => dADP. dADP + Thioredoxin disulfide + H2O <=> Thioredoxin + ADP (R02017, EC 1.17.4.1). Catalysed by ribonucleoside-diphosphate reductase alpha chain: G9768_04395; ribonucleoside-diphosphate reductase beta chain: G9768_04400.
2. dADP <=> dATP. ATP + dADP <=> ADP + dATP (R01137, EC 2.7.4.6). Catalysed by nucleoside-diphosphate kinase: ndk (G9768_02630).
3. New starting compound: GDP => dGDP. dGDP + Thioredoxin disulfide + H2O <=> GDP + Thioredoxin (R02019, EC 1.17.4.1). Catalysed by ribonucleoside-diphosphate reductase alpha chain: G9768_04395; ribonucleoside-diphosphate reductase beta chain: G9768_04400.
4. dGDP <=> dGTP. ATP + dGDP <=> ADP + dGTP (R01857, EC 2.7.4.6). Catalysed by nucleoside-diphosphate kinase: ndk.
5. New starting compound: CDP => dCDP. dCDP + Thioredoxin disulfide + H2O <=> Thioredoxin + CDP (R02024, EC 1.17.4.1). Catalysed by ribonucleoside-diphosphate reductase alpha chain: G9768_04395; ribonucleoside-diphosphate reductase beta chain: G9768_04400.
6. dCDP => dCTP. ATP + dCDP <=> ADP + dCTP (R02326, EC 2.7.4.6). Catalysed by nucleoside-diphosphate kinase: ndk.
7. New starting compound: UDP => dUDP. dUDP + Thioredoxin disulfide + H2O <=> Thioredoxin + UDP (R02018, EC 1.17.4.1). Catalysed by ribonucleoside-diphosphate reductase alpha chain: G9768_04395; ribonucleoside-diphosphate reductase beta chain: G9768_04400.
8. dUDP => dUTP. ATP + dUDP <=> ADP + dUTP (R02331, EC 2.7.4.6). Catalysed by nucleoside-diphosphate kinase: ndk.

Reaction sequence 2 (genes listed for only part of it):
1. AMP => IMP. Reaction R00181. No gene is listed for this step.
2. IMP => Inosine. IMP + H2O <=> Inosine + Orthophosphate (R01126, EC 3.1.3.5). Catalysed by 5'/3'-nucleotidase: surE (G9768_01120).
3. From the substrate of step 1: AMP => Adenosine. AMP + H2O <=> Adenosine + Orthophosphate (R00183, EC 3.1.3.5). Catalysed by 5'/3'-nucleotidase: surE.
4. Adenosine => Inosine. Adenosine + H2O <=> Inosine + Ammonia (R01560, EC 3.5.4.4). Catalysed by purine-nucleoside/S-methyl-5'-thioadenosine phosphorylase / adenosine deaminase: G9768_00295.
5. Inosine <=> Hypoxanthine. Inosine + Orthophosphate <=> Hypoxanthine + alpha-D-Ribose 1-phosphate (R01863, EC 2.4.2.1). Catalysed by purine-nucleoside/S-methyl-5'-thioadenosine phosphorylase / adenosine deaminase: G9768_00295.
6. Hypoxanthine => Xanthine. Reaction R01768 or R01769. No gene is listed for this step.
7. Xanthine => Urate. Reaction R02103 or R02107. No gene is listed for this step.

Reaction sequence 3 (genes listed for only part of it):
1. IMP => N6-(1,2-Dicarboxyethyl)-AMP. Reaction R01135. No gene is listed for this step.
2. N6-(1,2-Dicarboxyethyl)-AMP => AMP. Reaction R01083. No gene is listed for this step.
3. AMP <=> ADP. ATP + AMP <=> 2 ADP (R00127, EC 2.7.4.3). Catalysed by adenylate kinase: adk (G9768_00660).
4. ADP <=> ATP. ATP + NDP <=> ADP + Nucleoside triphosphate (R00331, EC 2.7.4.6). Catalysed by nucleoside-diphosphate kinase: ndk.

Reaction sequence 4 (genes listed for only part of it):
1. IMP => Xanthosine 5'-phosphate. Reaction R01130. No gene is listed for this step.
2. Xanthosine 5'-phosphate => GMP. Reaction R01230 or R01231. No gene is listed for this step.
3. GMP <=> GDP. ATP + GMP <=> ADP + GDP (R00332, EC 2.7.4.8). Catalysed by guanylate kinase: gmk (G9768_00160).
4. GDP <=> GTP. ATP + GDP <=> ADP + GTP (R00330, EC 2.7.4.6). Catalysed by nucleoside-diphosphate kinase: ndk.

Reaction sequence 5 (genes listed for only part of it):
1. GMP => Guanosine. GMP + H2O <=> Guanosine + Orthophosphate (R01227, EC 3.1.3.5). Catalysed by 5'/3'-nucleotidase: surE.
2. Guanosine <=> Guanine. Guanosine + Orthophosphate <=> Guanine + alpha-D-Ribose 1-phosphate (R02147, EC 2.4.2.1). Catalysed by purine-nucleoside/S-methyl-5'-thioadenosine phosphorylase / adenosine deaminase: G9768_00295.
3. Guanine => Xanthine. Reaction R01676. No gene is listed for this step.
4. Xanthine => Urate. Reaction R02103 or R02107. No gene is listed for this step.

Further reactions:
AMP => Adenine. AMP + H2O <=> Adenine + D-Ribose 5-phosphate (R00182, EC 3.2.2.4). Catalysed by AMP nucleosidase: G9768_03980.
dAMP <=> dADP. ATP + dAMP <=> ADP + dADP (R01547, EC 2.7.4.3). Catalysed by adenylate kinase: adk.
dAMP <=> Deoxyadenosine. dAMP + H2O <=> Deoxyadenosine + Orthophosphate (R02088, EC 3.1.3.5). Catalysed by 5'/3'-nucleotidase: surE.
Adenosine <=> Adenine. Adenosine + Orthophosphate <=> Adenine + alpha-D-Ribose 1-phosphate (R01561, EC 2.4.2.1). Catalysed by purine-nucleoside/S-methyl-5'-thioadenosine phosphorylase / adenosine deaminase: G9768_00295.
Xanthosine 5'-phosphate => Xanthosine. Xanthosine 5'-phosphate + H2O <=> Xanthosine + Orthophosphate (R02719, EC 3.1.3.5). Catalysed by 5'/3'-nucleotidase: surE.
dGTP => dGMP. dGTP + H2O <=> dGMP + Diphosphate (R01855, EC 3.6.1.-). Catalysed by XTP/dITP diphosphohydrolase: G9768_03180.
dGMP <=> Deoxyguanosine. dGMP + H2O <=> Deoxyguanosine + Orthophosphate (R01968, EC 3.1.3.5). Catalysed by 5'/3'-nucleotidase: surE.
dGMP <=> dGDP. ATP + dGMP <=> ADP + dGDP (R02090, EC 2.7.4.8). Catalysed by guanylate kinase: gmk.
dZMP => dZDP. dZMP + ATP <=> dZDP + ADP (R12852, EC 2.7.4.8). Catalysed by guanylate kinase: gmk.
dZDP => dZTP. dZDP + ATP <=> dZTP + ADP (R12853, EC 2.7.4.6). Catalysed by nucleoside-diphosphate kinase: ndk.
IDP <=> ITP. ATP + IDP <=> ADP + ITP (R00722, EC 2.7.4.6). Catalysed by nucleoside-diphosphate kinase: ndk.
ITP => IMP. ITP + H2O <=> IMP + Diphosphate (R00720, EC 3.6.1.66). Catalysed by XTP/dITP diphosphohydrolase: G9768_03180.
XTP => Xanthosine 5'-phosphate. XTP + H2O <=> Xanthosine 5'-phosphate + Diphosphate (R02720, EC 3.6.1.66). Catalysed by XTP/dITP diphosphohydrolase: G9768_03180.
dIDP <=> dITP. ATP + dIDP <=> ADP + dITP (R03530, EC 2.7.4.6). Catalysed by nucleoside-diphosphate kinase: ndk.
dITP => 2'-Deoxyinosine 5'-phosphate. dITP + H2O <=> 2'-Deoxyinosine 5'-phosphate + Diphosphate (R03531, EC 3.6.1.66). Catalysed by XTP/dITP diphosphohydrolase: G9768_03180.
3'-AMP => Adenosine. 3'-AMP + H2O <=> Adenosine + Orthophosphate (R01562, EC 3.1.3.6). Catalysed by 5'/3'-nucleotidase: surE.
Guanosine 3'-phosphate => Guanosine. Guanosine 3'-phosphate + H2O <=> Guanosine + Orthophosphate (R02148, EC 3.1.3.6). Catalysed by 5'/3'-nucleotidase: surE.

This pathway is Purine metabolism - Chlamydia trachomatis G/9768.
KEGG pathway ctw00230
Class: Metabolism > Nucleotide metabolism

Modules complete in this genome:
Deoxyribonucleotide biosynthesis, ADP/GDP/CDP/UDP => dATP/dGTP/dCTP/dUTP (M00053)
